One subsystem of Pseudomonas putida KT2440_GCF_000007565.2.seed (wupeng1998/PEAR), a genome-scale metabolic model of Pseudomonas putida KT2440: 46 reactions and 36 genes.
The model file names no subsystems; reactions are grouped by the subsystem or pathway that their identifiers have in BiGG, VMH, KEGG or MetaCyc, so a group may be only a fragment of its pathway.

1. ATP:CMP phosphotransferase, EC 2.7.4.14, 2.7.4.25
   ATP + CMP + H+ <-> ADP + CDP  (cytosol)
   Genes: WP_010952809.1

2. CDP phosphohydrolase, EC 3.6.1.5, 3.6.1.6
   H2O + CDP -> Phosphate + CMP + 2 H+  (cytosol)
   Genes: WP_003249191.1

3. 2'-Deoxycytidine diphosphate:oxidized-thioredoxin 2'-oxidoreductase, EC 1.17.4.1
   CDP + trdrd -> H2O + dCDP + trdox  (cytosol)
   Genes: WP_003254823.1 or WP_010952332.1

4. ATP:dCDP phosphotransferase, EC 2.7.4.6
   ATP + dCDP <-> ADP + dCTP  (cytosol)
   Genes: WP_003248526.1

5. dCTP aminohydrolase, EC 3.5.4.13
   H2O + H+ + dCTP -> NH3 + dUTP  (cytosol)
   Genes: WP_003254920.1

6. ATP:dUDP phosphotransferase, EC 2.7.4.6
   ATP + dUDP <-> ADP + dUTP  (cytosol)
   Genes: WP_003248526.1

7. dUTP nucleotidohydrolase, EC 3.6.1.19, 3.6.1.23
   H2O + dUTP -> PPi + 2 H+ + dUMP  (cytosol)
   Genes: WP_010955791.1

8. ATP:dUMP phosphotransferase, EC 2.7.4.4, 2.7.4.9
   ATP + H+ + dUMP <-> ADP + dUDP  (cytosol)
   Genes: WP_256591200.1

9. 2'-Deoxyuridine 5'-monophosphate phosphohydrolase, EC 3.1.3.5
   H2O + dUMP -> Phosphate + Deoxyuridine  (cytosol)
   Genes: WP_010952521.1 or WP_010953461.1 or WP_010952690.1 or WP_010952690.1 or WP_010955738.1 or WP_010952690.1

10. 5,10-Methylenetetrahydrofolate:dUMP C-methyltransferase, EC 2.1.1.45
   5-10-Methylenetetrahydrofolate + dUMP -> dTMP + Dihydrofolate  (cytosol)
   Genes: WP_010955677.1

11. Thymidylate 5'-phosphohydrolase, EC 3.1.3.35, 3.1.3.5
   H2O + dTMP -> Phosphate + Thymidine  (cytosol)
   Genes: WP_010955738.1 or WP_010952690.1 or WP_010952521.1 or WP_010953461.1 or WP_010952690.1

12. thymidine:phosphate deoxy-alpha-D-ribosyltransferase, EC 2.4.2.2, 2.4.2.4
   Phosphate + Thymidine <-> Thymine + deoxyribose-1-phosphate  (cytosol)
   Genes: WP_049586400.1

13. ATP:dTMP phosphotransferase, EC 2.7.4.12, 2.7.4.13, 2.7.4.9
   ATP + H+ + dTMP <-> ADP + dTDP  (cytosol)
   Genes: WP_256591200.1

14. ATP:dTDP phosphotransferase, EC 2.7.4.6
   ATP + dTDP <-> ADP + TTP  (cytosol)
   Genes: WP_003248526.1

15. ATP:dCMP phosphotransferase, EC 2.7.4.14, 2.7.4.25
   ATP + H+ + dCMP <-> ADP + dCDP  (cytosol)
   Genes: WP_010952809.1

16. NADPH:oxidized-thioredoxin oxidoreductase, EC 1.6.4.5, 1.8.1.9
   NADPH + H+ + trdox <-> NADP + trdrd  (cytosol)
   Genes: WP_003247318.1

17. 2'-Deoxyuridine 5'-diphosphate:oxidized-thioredoxin 2'-oxidoreductase, EC 1.17.4.1
   UDP + trdrd -> H2O + dUDP + trdox  (cytosol)
   Genes: WP_003254823.1 or WP_010952332.1

18. ATP:CDP phosphotransferase, EC 2.7.4.6
   ATP + CDP <-> ADP + CTP  (cytosol)
   Genes: WP_003248526.1

19. CTP aminohydrolase, EC 3.5.4.13
   H2O + CTP + H+ -> NH3 + UTP  (cytosol)
   Genes: WP_003254920.1

20. Uridine triphosphate pyrophosphohydrolase, EC 3.6.1.19, 3.6.1.8
   H2O + UTP -> PPi + 2 H+ + UMP  (cytosol)
   Genes: WP_003252422.1

21. Uridine 5'-monophosphate phosphohydrolase, EC 3.1.3.5
   H2O + UMP -> Phosphate + Uridine  (cytosol)
   Genes: WP_010952521.1 or WP_010953461.1 or WP_010952690.1 or WP_010955738.1 or WP_010952690.1

22. ATP:UMP phosphotransferase, EC 2.7.4.14, 2.7.4.22, 2.7.4.4
   ATP + H+ + UMP <-> ADP + UDP  (cytosol)
   Genes: WP_003252294.1

23. UTP:L-glutamine amido-ligase (ADP-forming), EC 6.3.4.2
   H2O + ATP + L-Glutamine + UTP -> ADP + Phosphate + L-Glutamate + CTP + 2 H+  (cytosol)
   Genes: WP_003252329.1

24. CTP diphosphohydrolase (diphosphate-forming), EC 3.6.1.-, 3.6.1.65, 3.6.1.8
   H2O + CTP -> PPi + CMP + 2 H+  (cytosol)
   Genes: WP_003252422.1

25. UTP:ammonia ligase(ADP-forming), EC 6.3.4.2
   ATP + NH3 + UTP -> ADP + Phosphate + CTP + 2 H+  (cytosol)
   Genes: WP_003252329.1

26. ATP:UDP phosphotransferase, EC 2.7.4.6
   ATP + UDP <-> ADP + UTP  (cytosol)
   Genes: WP_003248526.1

27. ATP:2'-deoxy-5-hydroxymethylcytidine-5'-diphosphate phosphotransferase, EC 2.7.4.6
   ATP + 2'-Deoxy-5-hydroxymethylcytidine-5'-diphosphate -> ADP + 2'-Deoxy-5-hydroxymethylcytidine-5'-triphosphate  (cytosol)
   Genes: WP_003248526.1

28. 2'-Deoxycytidine 5'-monophosphate phosphohydrolase, EC 3.1.3.-, 3.1.3.5
   H2O + dCMP -> Phosphate + Deoxycytidine  (cytosol)
   Genes: WP_010952690.1 or WP_010952521.1 or WP_010953461.1 or WP_010955738.1 or WP_010952690.1

29. Orotidine-5'-phosphate:diphosphate phospho-alpha-D-ribosyl-transferase, EC 2.4.2.10
   PRPP + Orotate -> PPi + H+ + Orotidylic acid  (cytosol)
   Genes: WP_003253405.1

30. orotidine-5'-phosphate carboxy-lyase (UMP-forming), EC 4.1.1.23
   H+ + Orotidylic acid -> CO2 + UMP  (cytosol)
   Genes: WP_010952851.1

31. (S)-Dihydroorotate amidohydrolase, EC 3.5.2.3
   H2O + S-Dihydroorotate <-> H+ + N-Carbamoyl-L-aspartate  (cytosol)
   Genes: WP_010952253.1 or WP_010955564.1

32. 5,6-Dihydrouracil:NAD+ oxidoreductase, EC 1.3.1.1
   NAD + Hydrouracil <-> NADH + H+ + Uracil  (cytosol)
   Genes: WP_010954835.1 or WP_010954834.1

33. UMP:diphosphate phospho-alpha-D-ribosyltransferase, EC 2.4.2.9
   Uracil + PRPP -> PPi + H+ + UMP  (cytosol)
   Genes: (WP_003249313.1 or WP_010954122.1) and WP_003247366.1

34. Cytidine-5'-monophosphate phosphohydrolase, EC 3.1.3.5, 3.1.3.91
   H2O + CMP -> Phosphate + Cytidine  (cytosol)
   Genes: WP_010952521.1 or WP_010953461.1 or WP_010955738.1 or WP_010952690.1 or WP_010952690.1

35. 5-Methylcytosine aminohydrolase, EC 3.5.4.1
   H2O + H+ + 5-Methylcytosine -> NH3 + Thymine  (cytosol)
   Genes: WP_010954074.1

36. P1,P4-bis(5'-uridyl)-tetraphosphate uridylohydrolase, EC 3.6.1.17
   H2O + UppppU -> UTP + H+ + UMP  (cytosol)
   Genes: WP_003255518.1

37. UDP phosphohydrolase, EC 3.6.1.5, 3.6.1.6
   H2O + UDP -> Phosphate + 2 H+ + UMP  (cytosol)
   Genes: WP_003249191.1

38. hydrogen-carbonate:L-glutamine amido-ligase (ADP-forming, carbamate-phosphorylating), EC 6.3.5.5
   H2O + 2 ATP + L-Glutamine + H2CO3 -> 2 ADP + Phosphate + L-Glutamate + 2 H+ + Carbamoylphosphate  (cytosol)
   Genes: WP_010955363.1 and WP_010955364.1

39. Carbamoyl-phosphate:L-aspartate carbamoyltransferase, EC 2.1.3.2
   L-Aspartate + Carbamoylphosphate -> Phosphate + H+ + N-Carbamoyl-L-aspartate  (cytosol)
   Genes: WP_003249311.1

40. 5,6-Dihydrouracil amidohydrolase, EC 3.5.2.2
   H2O + Hydrouracil -> H+ + 3-Ureidopropanoate  (cytosol)
   Genes: WP_049588266.1

41. N-Carbamoyl-beta-alanine amidohydrolase, EC 3.5.1.6
   H2O + 2 H+ + 3-Ureidopropanoate -> CO2 + NH3 + beta-Alanine  (cytosol)
   Genes: WP_010954832.1

42. Cytidine-5'-monophosphate phosphoribohydrolase, EC 3.2.2.10
   H2O + CMP <-> ribose-5-phosphate + Cytosine  (cytosol)
   Genes: WP_003256095.1

43. Cytosine aminohydrolase, EC 3.5.4.1
   H2O + H+ + Cytosine -> NH3 + Uracil  (cytosol)
   Genes: WP_010954074.1

44. 5,6-Dihydrothymine amidohydrolase, EC 3.5.2.2
   H2O + Dihydrothymine -> H+ + 3-Ureidoisobutyrate  (cytosol)
   Genes: WP_049588266.1

45. 3-Ureidoisobutyrate amidohydrolase, EC 3.5.1.6
   H2O + 2 H+ + 3-Ureidoisobutyrate -> CO2 + NH3 + 3-Aminoisobutanoate  (cytosol)
   Genes: WP_010954832.1

46. 3-hydroxypropionate:NADP+ oxidoreductase, EC 1.1.1.-, 1.1.1.298
   NADP + Hydracrylic acid <-> NADPH + H+ + 3-Oxopropanoate  (cytosol)
   Genes: WP_010951782.1

Genes: WP_010952809.1, WP_003248526.1, WP_010954832.1, WP_010952690.1, WP_010952521.1, WP_010953461.1, WP_010955738.1, WP_010952851.1, WP_010954074.1, WP_003253405.1, WP_010952253.1, WP_010955564.1, WP_003252422.1, WP_049586400.1, WP_010954835.1, WP_010954834.1, WP_003249191.1, WP_003249313.1, WP_010954122.1, WP_003247366.1, WP_003252329.1, WP_003249311.1, WP_003255518.1, WP_003254920.1, WP_010955363.1, WP_010955364.1, WP_256591200.1, WP_049588266.1, WP_003256095.1, WP_003254823.1, WP_010952332.1, WP_003252294.1, WP_010955791.1, WP_003247318.1, WP_010955677.1, WP_010951782.1

Subsystem: Pyrimidine metabolism